Glycerolipid metabolism in Saccharomyces cerevisiae S288C
Subsystem of Model Exported from COBRA Toolbox (hongzhonglu/yeast_GEM_multi_omics_analysis), a genome-scale metabolic model of Saccharomyces cerevisiae S288C. It holds 73 reactions and 17 genes.

1. glycerol-3-phosphatase
   glycerol 3-phosphate + H2O → glycerol + phosphate  (cytoplasm)
   Genes: GPP2 or GPP1

2. glycerol-3-phosphate acyltransferase (16:0), ER membrane
   2 H+ + palmitoyl-CoA + glycerol 3-phosphate → coenzyme A + 1-acyl-sn-glycerol 3-phosphate (16:0)  (cytoplasm)
   Genes: SCT1 or GPT2
   Note: model.S(1281,1000) curated (PR #222)

3. 1-acyl-sn-glycerol-3-phosphate acyltransferase (1-16:0, 2-16:1), ER membrane
   palmitoleoyl-CoA(4-) + 1-acyl-sn-glycerol 3-phosphate (16:0) → coenzyme A + phosphatidate (1-16:0, 2-16:1)  (cytoplasm)
   Genes: ALE1

4. glycerol-3-phosphate acyltransferase (16:1), ER membrane
   2 H+ + palmitoleoyl-CoA(4-) + glycerol 3-phosphate → coenzyme A + 1-acyl-sn-glycerol 3-phosphate (16:1)  (cytoplasm)
   Genes: SCT1 or GPT2
   Note: model.S(1281,1001) curated (PR #222)

5. 1-acyl-sn-glycerol-3-phosphate acyltransferase (1-16:1, 2-16:1), ER membrane
   palmitoleoyl-CoA(4-) + 1-acyl-sn-glycerol 3-phosphate (16:1) → coenzyme A + phosphatidate (1-16:1, 2-16:1)  (cytoplasm)
   Genes: ALE1

6. PA phosphatase (1-16:1, 2-16:1), ER membrane
   H2O + phosphatidate (1-16:1, 2-16:1) → 2 H+ + phosphate + diglyceride (1-16:1, 2-16:1)  (cytoplasm)
   Genes: PAH1
   Note: model.S(1281,1038) curated (PR #222)

7. diacylglycerol acyltransferase (1-16:1, 2-16:1, 3-16:1), ER membrane
   palmitoleoyl-CoA(4-) + diglyceride (1-16:1, 2-16:1) → coenzyme A + triglyceride (1-16:1, 2-16:1, 3-16:1)  (cytoplasm)
   Genes: ARE1 or ARE2 or DGA1

8. PC (1-18:0, 2-16:1) diacylglycerol (1-16:1, 2-16:1) acyltransferase, ER membrane
   diglyceride (1-16:1, 2-16:1) + phosphatidylcholine (1-18:0, 2-16:1) ⇌ triglyceride (1-16:1, 2-16:1, 3-16:1) + 1-acylglycerophosphocholine (18:0)  (cytoplasm)
   Genes: LRO1

9. PC (1-18:0, 2-16:1) diacylglycerol (1-18:0, 2-16:1) acyltransferase, ER membrane
   diglyceride (1-18:0, 2-16:1) + phosphatidylcholine (1-18:0, 2-16:1) ⇌ triglyceride (1-18:0, 2-16:1, 3-16:1) + 1-acylglycerophosphocholine (18:0)  (cytoplasm)
   Genes: LRO1

10. glycerol-3-phosphate acyltransferase (18:0), ER membrane
   2 H+ + stearoyl-CoA + glycerol 3-phosphate → coenzyme A + 1-acyl-sn-glycerol 3-phosphate (18:0)  (cytoplasm)
   Genes: GPT2
   Note: model.S(1281,1002) curated (PR #222)

11. 1-acyl-sn-glycerol-3-phosphate acyltransferase (1-18:0, 2-16:1), ER membrane
   palmitoleoyl-CoA(4-) + 1-acyl-sn-glycerol 3-phosphate (18:0) → coenzyme A + phosphatidate (1-18:0, 2-16:1)  (cytoplasm)
   Genes: ALE1

12. glycerol-3-phosphate acyltransferase (16:0), lipid particle
   glycerol 3-phosphate + 2 H+ + palmitoyl-CoA → coenzyme A + 1-acyl-sn-glycerol 3-phosphate (16:0)  (cytoplasm)
   Genes: GPT2
   Note: model.S(1281,1008) curated (PR #222)

13. 1-acyl-sn-glycerol-3-phosphate acyltransferase (1-16:0, 2-18:1), lipid particle
   oleoyl-CoA + 1-acyl-sn-glycerol 3-phosphate (16:0) → coenzyme A + phosphatidate (1-16:0, 2-18:1)  (cytoplasm)
   Genes: SLC1 or TGL4 or TGL5

14. PA phosphatase (1-18:0, 2-18:1), ER membrane
   H2O + phosphatidate (1-18:0, 2-18:1) → 2 H+ + phosphate + diglyceride (1-18:0, 2-18:1)  (cytoplasm)
   Genes: PAH1
   Note: model.S(1281,1041) curated (PR #222)

15. PC (1-18:1, 2-18:1) diacylglycerol (1-18:0, 2-18:1) acyltransferase, ER membrane
   diglyceride (1-18:0, 2-18:1) + phosphatidylcholine (1-18:1, 2-18:1) ⇌ triglyceride (1-18:0, 2-18:1, 3-18:1) + 1-acylglycerophosphocholine (18:1)  (cytoplasm)
   Genes: LRO1

16. PC (1-18:1, 2-18:1) diacylglycerol (1-16:0, 2-16:1) acyltransferase, ER membrane
   diglyceride (1-16:0, 2-16:1) + phosphatidylcholine (1-18:1, 2-18:1) ⇌ triglyceride (1-16:0, 2-16:1, 3-18:1) + 1-acylglycerophosphocholine (18:1)  (cytoplasm)
   Genes: LRO1

17. PC (1-18:1, 2-18:1) diacylglycerol (1-18:0, 2-16:1) acyltransferase, ER membrane
   diglyceride (1-18:0, 2-16:1) + phosphatidylcholine (1-18:1, 2-18:1) ⇌ triglyceride (1-18:0, 2-16:1, 3-18:1) + 1-acylglycerophosphocholine (18:1)  (cytoplasm)
   Genes: LRO1

18. diacylglycerol acyltransferase (1-16:0, 2-18:1, 3-18:1), ER membrane
   oleoyl-CoA + diglyceride (1-16:0, 2-18:1) → coenzyme A + triglyceride (1-16:0, 2-18:1, 3-18:1)  (cytoplasm)
   Genes: ARE1 or ARE2 or DGA1

19. PC (1-16:1, 2-16:1) diacylglycerol (1-16:0, 2-16:1) acyltransferase, ER membrane
   diglyceride (1-16:0, 2-16:1) + phosphatidylcholine (1-16:1, 2-16:1) ⇌ triglyceride (1-16:0, 2-16:1, 3-16:1) + 1-acylglycerophosphocholine (16:1)  (cytoplasm)
   Genes: LRO1

20. TAG lipase (1-16:0, 2-16:1, 3-16:0), lipid particle
   triglyceride (1-16:0, 2-16:1, 3-16:0) + H2O → H+ + palmitate + diglyceride (1-16:0, 2-16:1)  (cytoplasm)
   Genes: LDH1 or TGL4 or TGL3 or TGL5 or ATG15

21. TAG lipase (1-16:0, 2-16:1, 3-16:1), lipid particle
   triglyceride (1-16:0, 2-16:1, 3-16:1) + H2O → H+ + palmitoleate + diglyceride (1-16:0, 2-16:1)  (cytoplasm)
   Genes: LDH1 or TGL4 or TGL3 or TGL5

22. TAG lipase (1-16:0, 2-16:1, 3-18:0), lipid particle
   triglyceride (1-16:0, 2-16:1, 3-18:0) + H2O → H+ + stearate + diglyceride (1-16:0, 2-16:1)  (cytoplasm)
   Genes: LDH1 or TGL4 or TGL3 or TGL5

23. TAG lipase (1-16:0, 2-16:1, 3-18:1), lipid particle
   triglyceride (1-16:0, 2-16:1, 3-18:1) + H2O → H+ + oleate + diglyceride (1-16:0, 2-16:1)  (cytoplasm)
   Genes: LDH1 or TGL4 or TGL3 or TGL5

24. TAG lipase (1-16:1, 2-16:1, 3-16:0), lipid particle
   triglyceride (1-16:1, 2-16:1, 3-16:0) + H2O → H+ + palmitate + diglyceride (1-16:1, 2-16:1)  (cytoplasm)
   Genes: LDH1 or TGL4 or TGL3 or TGL5

25. TAG lipase (1-16:1, 2-16:1, 3-16:1), lipid particle
   triglyceride (1-16:1, 2-16:1, 3-16:1) + H2O → H+ + palmitoleate + diglyceride (1-16:1, 2-16:1)  (cytoplasm)
   Genes: LDH1 or TGL4 or TGL3 or TGL5

26. TAG lipase (1-16:1, 2-16:1, 3-18:0), lipid particle
   triglyceride (1-16:1, 2-16:1, 3-18:0) + H2O → H+ + stearate + diglyceride (1-16:1, 2-16:1)  (cytoplasm)
   Genes: LDH1 or TGL4 or TGL3 or TGL5

27. TAG lipase (1-16:1, 2-16:1, 3-18:1), lipid particle
   triglyceride (1-16:1, 2-16:1, 3-18:1) + H2O → H+ + oleate + diglyceride (1-16:1, 2-16:1)  (cytoplasm)
   Genes: LDH1 or TGL4 or TGL3 or TGL5

28. TAG lipase (1-18:0, 2-16:1, 3-16:0), lipid particle
   triglyceride (1-18:0, 2-16:1, 3-16:0) + H2O → H+ + palmitate + diglyceride (1-18:0, 2-16:1)  (cytoplasm)
   Genes: LDH1 or TGL4 or TGL3 or TGL5

29. TAG lipase (1-18:0, 2-16:1, 3-16:1), lipid particle
   triglyceride (1-18:0, 2-16:1, 3-16:1) + H2O → H+ + palmitoleate + diglyceride (1-18:0, 2-16:1)  (cytoplasm)
   Genes: LDH1 or TGL4 or TGL3 or TGL5

30. TAG lipase (1-18:0, 2-16:1, 3-18:0), lipid particle
   triglyceride (1-18:0, 2-16:1, 3-18:0) + H2O → H+ + stearate + diglyceride (1-18:0, 2-16:1)  (cytoplasm)
   Genes: LDH1 or TGL4 or TGL3 or TGL5

31. TAG lipase (1-18:0, 2-16:1, 3-18:1), lipid particle
   triglyceride (1-18:0, 2-16:1, 3-18:1) + H2O → H+ + oleate + diglyceride (1-18:0, 2-16:1)  (cytoplasm)
   Genes: LDH1 or TGL4 or TGL3 or TGL5

32. TAG lipase (1-18:1, 2-16:1, 3-16:0), lipid particle
   triglyceride (1-18:1, 2-16:1, 3-16:0) + H2O → H+ + palmitate + diglyceride (1-18:1, 2-16:1)  (cytoplasm)
   Genes: LDH1 or TGL4 or TGL3 or TGL5

33. TAG lipase (1-18:1, 2-16:1, 3-16:1), lipid particle
   triglyceride (1-18:1, 2-16:1, 3-16:1) + H2O → H+ + palmitoleate + diglyceride (1-18:1, 2-16:1)  (cytoplasm)
   Genes: LDH1 or TGL4 or TGL3 or TGL5

34. TAG lipase (1-18:1, 2-16:1, 3-18:0), lipid particle
   triglyceride (1-18:1, 2-16:1, 3-18:0) + H2O → H+ + stearate + diglyceride (1-18:1, 2-16:1)  (cytoplasm)
   Genes: LDH1 or TGL4 or TGL3 or TGL5

35. TAG lipase (1-18:1, 2-16:1, 3-18:1), lipid particle
   triglyceride (1-18:1, 2-16:1, 3-18:1) + H2O → H+ + oleate + diglyceride (1-18:1, 2-16:1)  (cytoplasm)
   Genes: LDH1 or TGL4 or TGL3 or TGL5

36. TAG lipase (1-16:0, 2-18:1, 3-16:0), lipid particle
   triglyceride (1-16:0, 2-18:1, 3-16:0) + H2O → H+ + palmitate + diglyceride (1-16:0, 2-18:1)  (cytoplasm)
   Genes: LDH1 or TGL4 or TGL3 or TGL5

37. TAG lipase (1-16:0, 2-18:1, 3-16:1), lipid particle
   triglyceride (1-16:0, 2-18:1, 3-16:1) + H2O → H+ + palmitoleate + diglyceride (1-16:0, 2-18:1)  (cytoplasm)
   Genes: LDH1 or TGL4 or TGL3 or TGL5

38. TAG lipase (1-16:0, 2-18:1, 3-18:0), lipid particle
   triglyceride (1-16:0, 2-18:1, 3-18:0) + H2O → H+ + stearate + diglyceride (1-16:0, 2-18:1)  (cytoplasm)
   Genes: LDH1 or TGL4 or TGL3 or TGL5

39. TAG lipase (1-16:0, 2-18:1, 3-18:1), lipid particle
   triglyceride (1-16:0, 2-18:1, 3-18:1) + H2O → H+ + oleate + diglyceride (1-16:0, 2-18:1)  (cytoplasm)
   Genes: LDH1 or TGL4 or TGL3 or TGL5

40. TAG lipase (1-16:1, 2-18:1, 3-16:0), lipid particle
   triglyceride (1-16:1, 2-18:1, 3-16:0) + H2O → H+ + palmitate + diglyceride (1-16:1, 2-18:1)  (cytoplasm)
   Genes: LDH1 or TGL4 or TGL3 or TGL5

41. TAG lipase (1-16:1, 2-18:1, 3-16:1), lipid particle
   triglyceride (1-16:1, 2-18:1, 3-16:1) + H2O → H+ + palmitoleate + diglyceride (1-16:1, 2-18:1)  (cytoplasm)
   Genes: LDH1 or TGL4 or TGL3 or TGL5

42. TAG lipase (1-16:1, 2-18:1, 3-18:0), lipid particle
   triglyceride (1-16:1, 2-18:1, 3-18:0) + H2O → H+ + stearate + diglyceride (1-16:1, 2-18:1)  (cytoplasm)
   Genes: LDH1 or TGL4 or TGL3 or TGL5

43. TAG lipase (1-16:1, 2-18:1, 3-18:1), lipid particle
   triglyceride (1-16:1, 2-18:1, 3-18:1) + H2O → H+ + oleate + diglyceride (1-16:1, 2-18:1)  (cytoplasm)
   Genes: LDH1 or TGL4 or TGL3 or TGL5

44. TAG lipase (1-18:0, 2-18:1, 3-16:0), lipid particle
   triglyceride (1-18:0, 2-18:1, 3-16:0) + H2O → H+ + palmitate + diglyceride (1-18:0, 2-18:1)  (cytoplasm)
   Genes: LDH1 or TGL4 or TGL3 or TGL5

45. TAG lipase (1-18:0, 2-18:1, 3-16:1), lipid particle
   triglyceride (1-18:0, 2-18:1, 3-16:1) + H2O → H+ + palmitoleate + diglyceride (1-18:0, 2-18:1)  (cytoplasm)
   Genes: LDH1 or TGL4 or TGL3 or TGL5

46. TAG lipase (1-18:0, 2-18:1, 3-18:0), lipid particle
   triglyceride (1-18:0, 2-18:1, 3-18:0) + H2O → H+ + stearate + diglyceride (1-18:0, 2-18:1)  (cytoplasm)
   Genes: LDH1 or TGL4 or TGL3 or TGL5

47. TAG lipase (1-18:0, 2-18:1, 3-18:1), lipid particle
   triglyceride (1-18:0, 2-18:1, 3-18:1) + H2O → H+ + oleate + diglyceride (1-18:0, 2-18:1)  (cytoplasm)
   Genes: LDH1 or TGL4 or TGL3 or TGL5

48. TAG lipase (1-18:1, 2-18:1, 3-16:0), lipid particle
   triglyceride (1-18:1, 2-18:1, 3-16:0) + H2O → H+ + palmitate + diglyceride (1-18:1, 2-18:1)  (cytoplasm)
   Genes: LDH1 or TGL4 or TGL3 or TGL5

49. TAG lipase (1-18:1, 2-18:1, 3-16:1), lipid particle
   triglyceride (1-18:1, 2-18:1, 3-16:1) + H2O → H+ + palmitoleate + diglyceride (1-18:1, 2-18:1)  (cytoplasm)
   Genes: LDH1 or TGL4 or TGL3 or TGL5

50. TAG lipase (1-18:1, 2-18:1, 3-18:0), lipid particle
   triglyceride (1-18:1, 2-18:1, 3-18:0) + H2O → H+ + stearate + diglyceride (1-18:1, 2-18:1)  (cytoplasm)
   Genes: LDH1 or TGL4 or TGL3 or TGL5

51. TAG lipase (1-18:1, 2-18:1, 3-18:1), lipid particle
   triglyceride (1-18:1, 2-18:1, 3-18:1) + H2O → H+ + oleate + diglyceride (1-18:1, 2-18:1)  (cytoplasm)
   Genes: LDH1 or TGL4 or TGL3 or TGL5

52. MAG lipase (1-16:0), lipid particle
   H2O + 1-monoglyceride (16:0) → H+ + palmitate + glycerol  (cytoplasm)
   Genes: YJU3

53. MAG lipase (1-16:1), lipid particle
   H2O + 1-monoglyceride (16:1) → H+ + palmitoleate + glycerol  (cytoplasm)
   Genes: YJU3

54. MAG lipase (1-18:0), lipid particle
   H2O + 1-monoglyceride (18:0) → H+ + stearate + glycerol  (cytoplasm)
   Genes: YJU3

55. MAG lipase (1-18:1), lipid particle
   H2O + 1-monoglyceride (18:1) → H+ + oleate + glycerol  (cytoplasm)
   Genes: YJU3

56. PA kinase (1-16:0, 2-16:1), Golgi membrane
   phosphatidate (1-16:0, 2-16:1) + H+ + ATP ⇌ ADP + 1,2-diacylglycerol 3-diphosphate (1-16:0, 2-16:1)  (cytoplasm)
   Note: model.S(1640,2934) curated (PR #222)

57. PA kinase (1-16:1, 2-16:1), Golgi membrane
   phosphatidate (1-16:1, 2-16:1) + H+ + ATP ⇌ ADP + 1,2-diacylglycerol 3-diphosphate (1-16:1, 2-16:1)  (cytoplasm)
   Note: model.S(1640,2935) curated (PR #222)

58. PA kinase (1-18:0, 2-16:1), Golgi membrane
   phosphatidate (1-18:0, 2-16:1) + H+ + ATP ⇌ ADP + 1,2-diacylglycerol 3-diphosphate (1-18:0, 2-16:1)  (cytoplasm)
   Note: model.S(1640,2936) curated (PR #222)

59. PA kinase (1-18:1, 2-16:1), Golgi membrane
   phosphatidate (1-18:1, 2-16:1) + H+ + ATP ⇌ ADP + 1,2-diacylglycerol 3-diphosphate (1-18:1, 2-16:1)  (cytoplasm)
   Note: model.S(1640,2937) curated (PR #222)

60. PA kinase (1-16:0, 2-18:1), Golgi membrane
   phosphatidate (1-16:0, 2-18:1) + H+ + ATP ⇌ ADP + 1,2-diacylglycerol 3-diphosphate (1-16:0, 2-18:1)  (cytoplasm)
   Note: model.S(1640,2938) curated (PR #222)

61. PA kinase (1-16:1, 2-18:1), Golgi membrane
   phosphatidate (1-16:1, 2-18:1) + H+ + ATP ⇌ ADP + 1,2-diacylglycerol 3-diphosphate (1-16:1, 2-18:1)  (cytoplasm)
   Note: model.S(1640,2939) curated (PR #222)

62. PA kinase (1-18:0, 2-18:1), Golgi membrane
   phosphatidate (1-18:0, 2-18:1) + H+ + ATP ⇌ ADP + 1,2-diacylglycerol 3-diphosphate (1-18:0, 2-18:1)  (cytoplasm)
   Note: model.S(1640,2940) curated (PR #222)

63. PA kinase (1-18:1, 2-18:1), Golgi membrane
   phosphatidate (1-18:1, 2-18:1) + H+ + ATP ⇌ ADP + 1,2-diacylglycerol 3-diphosphate (1-18:1, 2-18:1)  (cytoplasm)
   Note: model.S(1640,2941) curated (PR #222)

64. PA kinase (1-16:0, 2-16:1), vacuolar membrane
   phosphatidate (1-16:0, 2-16:1) + H+ + ATP ⇌ ADP + 1,2-diacylglycerol 3-diphosphate (1-16:0, 2-16:1)  (cytoplasm)
   Note: model.S(1658,2942) curated (PR #222)

65. PA kinase (1-16:1, 2-16:1), vacuolar membrane
   phosphatidate (1-16:1, 2-16:1) + H+ + ATP ⇌ ADP + 1,2-diacylglycerol 3-diphosphate (1-16:1, 2-16:1)  (cytoplasm)
   Note: model.S(1658,2943) curated (PR #222)

66. PA kinase (1-18:0, 2-16:1), vacuolar membrane
   phosphatidate (1-18:0, 2-16:1) + H+ + ATP ⇌ ADP + 1,2-diacylglycerol 3-diphosphate (1-18:0, 2-16:1)  (cytoplasm)
   Note: model.S(1658,2944) curated (PR #222)

67. PA kinase (1-18:1, 2-16:1), vacuolar membrane
   phosphatidate (1-18:1, 2-16:1) + H+ + ATP ⇌ ADP + 1,2-diacylglycerol 3-diphosphate (1-18:1, 2-16:1)  (cytoplasm)
   Note: model.S(1658,2945) curated (PR #222)

68. PA kinase (1-16:0, 2-18:1), vacuolar membrane
   phosphatidate (1-16:0, 2-18:1) + H+ + ATP ⇌ ADP + 1,2-diacylglycerol 3-diphosphate (1-16:0, 2-18:1)  (cytoplasm)
   Note: model.S(1658,2946) curated (PR #222)

69. PA kinase (1-16:1, 2-18:1), vacuolar membrane
   phosphatidate (1-16:1, 2-18:1) + H+ + ATP ⇌ ADP + 1,2-diacylglycerol 3-diphosphate (1-16:1, 2-18:1)  (cytoplasm)
   Note: model.S(1658,2947) curated (PR #222)

70. PA kinase (1-18:0, 2-18:1), vacuolar membrane
   phosphatidate (1-18:0, 2-18:1) + H+ + ATP ⇌ ADP + 1,2-diacylglycerol 3-diphosphate (1-18:0, 2-18:1)  (cytoplasm)
   Note: model.S(1658,2948) curated (PR #222)

71. PA kinase (1-18:1, 2-18:1), vacuolar membrane
   phosphatidate (1-18:1, 2-18:1) + H+ + ATP ⇌ ADP + 1,2-diacylglycerol 3-diphosphate (1-18:1, 2-18:1)  (cytoplasm)
   Note: model.S(1658,2949) curated (PR #222)

72. Glycerol-2-phosphate phosphohydrolase
   H2O + glycerol 2-phosphate(2-) → glycerol + phosphate  (cytoplasm)

73. glycerol-1-phosphate phosphohydrolase
   H2O + glycerol 1-phosphate → glycerol + phosphate  (cytoplasm)
   Genes: GPP1 or GPP2
   Note: added after the Biolog update (PR #149); glycerol 1-phosphate_P Source